Inositol phosphate metabolism in Pseudomonas aeruginosa PAO579
Subsystem of AGORA2 Pseudomonas aeruginosa PAO579, a genome-scale metabolic model of Pseudomonas aeruginosa PAO579, version 2.01. It holds 9 reactions and 15 genes.
Reactions are grouped by the subsystem they have in other AGORA2 strains.

1. D-2,3-Dikety 4-deoxy-epi-inisitol dehydratase, EC 3.7.1.22
   D-2,3-Diketo 4-deoxy-epi-inositol + H2O -> 5-Deoxy glucuronic acid + H+  (cytoplasm)
   Genes: A161_RS42355
   MetaNetX MNXR75503

2. 1-Phosphatidyl-1D-Myo-Inositol-3, 4-Bisphosphate 4-Phosphohydrolase, EC 3.1.3.66
   H2O + 1-phosphatidyl-1D-myo-inositol 3,4-bisphosphate(5-) -> 1-phosphatidyl-1D-myo-inositol 3-phosphate(3-) + phosphate  (cytoplasm)
   Genes: A161_RS54020
   Rhea 17196; KEGG R07299

3. Inositol-1, 4, 5-Trisphosphate 3-Kinase
   ATP + 1D-myo-inositol 1,4,5-trisphosphate(6-) -> ADP + H+ + 1D-myo-inositol 1,3,4,5-tetrakisphosphate(8-)  (cytoplasm)
   Genes: WP_003091159.1 or A161_RS42755
   MetaNetX MNXR101564

4. Myo-Inositol 1-Phosphatase, EC 3.1.3.25
   H2O + 1D-myo-inositol 1-phosphate(2-) -> myo-inositol + phosphate  (cytoplasm)
   Genes: A161_RS47040
   Rhea 27673; KEGG R01185; MetaNetX MNXR101570

5. Inositol-3, 4-Bisphosphate 4-Phosphatase, EC 3.1.3.66
   H2O + 1D-myo-Inositol 3,4-bisphosphate -> 1D-myo-inositol 3-phosphate(2-) + phosphate  (cytoplasm)
   Genes: A161_RS54020
   MetaNetX MNXR100776

6. Myo-Inositol 3-Phosphatase, EC 3.1.3.25
   H2O + 1D-myo-inositol 3-phosphate(2-) -> myo-inositol + phosphate  (cytoplasm)
   Genes: A161_RS47040
   Rhea 30742; KEGG R01187; MetaNetX MNXR101574

7. Myo-Inositol 4-Phosphatase, EC 3.1.3.25
   H2O + 1D-myo-inositol 4-phosphate(2-) -> myo-inositol + phosphate  (cytoplasm)
   Genes: A161_RS47040
   Rhea 30738; KEGG R01186; MetaNetX MNXR101579

8. myo-Inositol-hexakisphosphate 6-phosphohydrolase
   H2O + myo-inositol hexakisphosphate(12-) <-> myo-inositol 1,3,4,5,6-pentakisphosphate(10-) + phosphate  (cytoplasm)
   Genes: A161_RS54615 or A161_RS52935 or A161_RS55910 or A161_RS37285 or A161_RS33935 or A161_RS34215 or A161_RS44165 or A161_RS30130 or WP_003095681.1

9. ATP:1-phosphatidyl-1D-myo-inositol-4-phosphate 5-phosphotransferase
   ATP + 1-phosphatidyl-1D-myo-inositol 4-phosphate(3-) <-> ADP + H+ + phosphatidylinositol 4,5-bisphosphate  (cytoplasm)
   Genes: WP_003095833.1